Pathway: Metabolic pathways - Microvirga lotononidis (part 2 of 9)
KEGG pathway mld01100
Organism: Microvirga lotononidis (Prokaryotes > Bacteria > Alphaproteobacteria > Microvirga)
Genes are placed on KEGG's reference pathway by orthology. The organism may not use every step.

## Methionine biosynthesis, aspartate => homoserine => methionine (module M00017, complete in this genome)
Step 3: L-Aspartate 4-semialdehyde <=> L-Homoserine. L-Homoserine + NAD+ <=> L-Aspartate 4-semialdehyde + NADH + H+ (R01773, EC 1.1.1.3). Catalysed by homoserine dehydrogenase: U0023_19250. Alternatively: L-Homoserine + NADP+ <=> L-Aspartate 4-semialdehyde + NADPH + H+ (R01775, EC 1.1.1.3). Catalysed by homoserine dehydrogenase: U0023_19250.
Step 4: L-Homoserine <=> O-Succinyl-L-homoserine. Succinyl-CoA + L-Homoserine <=> CoA + O-Succinyl-L-homoserine (R01777, EC 2.3.1.46). Catalysed by homoserine O-acetyltransferase/O-succinyltransferase: U0023_10175.
Step 5: O-Succinyl-L-homoserine <=> L-Cystathionine. O-Succinyl-L-homoserine + L-Cysteine <=> L-Cystathionine + Succinate (R03260, EC 2.5.1.48). Catalysed by cystathionine gamma-synthase: U0023_21030.
Step 6: From the product of step 3: L-Homoserine <=> O-Phospho-L-homoserine. ATP + L-Homoserine <=> ADP + O-Phospho-L-homoserine (R01771, EC 2.7.1.39). Catalysed by homoserine kinase type II: U0023_14580.
Step 7: O-Phospho-L-homoserine <=> L-Cystathionine. Reaction R13363. No gene is listed for this step.
Step 8: L-Cystathionine <=> L-Homocysteine. L-Cystathionine + H2O <=> L-Homocysteine + Ammonia + Pyruvate (R01286, EC 4.4.1.13). Catalysed by cysteine-S-conjugate beta-lyase: metC (U0023_18910), U0023_31900.
Step 9: L-Homocysteine <=> L-Methionine. 5-Methyltetrahydrofolate + L-Homocysteine <=> Tetrahydrofolate + L-Methionine (R00946, EC 2.1.1.13). Catalysed by 5-methyltetrahydrofolate--homocysteine methyltransferase: metH (U0023_02175).

## Gluconeogenesis, oxaloacetate => fructose-6P (module M00003, complete in this genome)
Step 1: Oxaloacetate <=> Phosphoenolpyruvate. ATP + Oxaloacetate <=> ADP + Phosphoenolpyruvate + CO2 (R00341, EC 4.1.1.49). Catalysed by phosphoenolpyruvate carboxykinase (ATP): U0023_07410.
Step 2: Phosphoenolpyruvate <=> 2-Phospho-D-glycerate. 2-Phospho-D-glycerate <=> Phosphoenolpyruvate + H2O (R00658, EC 4.2.1.11). Catalysed by enolase 1/2/3: eno (U0023_20415).
Step 3: 2-Phospho-D-glycerate <=> 3-Phospho-D-glycerate (R01518, EC 5.4.2.11). Catalysed by 2,3-bisphosphoglycerate-dependent phosphoglycerate mutase: U0023_04025.
Step 4: 3-Phospho-D-glycerate <=> 3-Phospho-D-glyceroyl phosphate. ATP + 3-Phospho-D-glycerate <=> ADP + 3-Phospho-D-glyceroyl phosphate (R01512, EC 2.7.2.3). Catalysed by phosphoglycerate kinase: U0023_05055.
Step 5: 3-Phospho-D-glyceroyl phosphate <=> D-Glyceraldehyde 3-phosphate. D-Glyceraldehyde 3-phosphate + Orthophosphate + NAD+ <=> 3-Phospho-D-glyceroyl phosphate + NADH + H+ (R01061, EC 1.2.1.12). Catalysed by glyceraldehyde 3-phosphate dehydrogenase (phosphorylating): gap (U0023_05050).
Step 6: D-Glyceraldehyde 3-phosphate <=> Glycerone phosphate (R01015, EC 5.3.1.1). Catalysed by triosephosphate isomerase (TIM): tpiA (U0023_20465).
Step 7: Glycerone phosphate + D-Glyceraldehyde 3-phosphate <=> D-Fructose 1,6-bisphosphate. D-Fructose 1,6-bisphosphate <=> Glycerone phosphate + D-Glyceraldehyde 3-phosphate (R01068, EC 4.1.2.13). Catalysed by fructose-bisphosphate aldolase, class II: fba (U0023_05060).
Step 8: D-Fructose 1,6-bisphosphate <=> D-Fructose 6-phosphate. D-Fructose 1,6-bisphosphate + H2O <=> D-Fructose 6-phosphate + Orthophosphate (R00762, EC 3.1.3.11). Catalysed by fructose-1,6-bisphosphatase II / sedoheptulose-1,7-bisphosphatase: glpX (U0023_19255).

## PreQ1 biosynthesis, GTP => 7-Aminomethyl-7-deazaguanine (module M00988, complete in this genome)
Step 1: GTP <=> Formamidopyrimidine nucleoside triphosphate. GTP + H2O <=> Formamidopyrimidine nucleoside triphosphate (R00428, EC 3.5.4.16). Catalysed by GTP cyclohydrolase IA: folE (U0023_17125).
Step 2: Formamidopyrimidine nucleoside triphosphate <=> 2,5-Diaminopyrimidine nucleoside triphosphate. Formamidopyrimidine nucleoside triphosphate + H2O <=> 2,5-Diaminopyrimidine nucleoside triphosphate + Formate (R05046, EC 3.5.4.16). Catalysed by GTP cyclohydrolase IA: folE.
Step 3: 2,5-Diaminopyrimidine nucleoside triphosphate <=> 2,5-Diamino-6-(5'-triphosphoryl-3',4'-trihydroxy-2'-oxopentyl)-amino-4-oxopyrimidine (R05048, EC 3.5.4.16). Catalysed by GTP cyclohydrolase IA: folE.
Step 4: 2,5-Diamino-6-(5'-triphosphoryl-3',4'-trihydroxy-2'-oxopentyl)-amino-4-oxopyrimidine <=> 7,8-Dihydroneopterin 3'-triphosphate. 7,8-Dihydroneopterin 3'-triphosphate + H2O <=> 2,5-Diamino-6-(5'-triphosphoryl-3',4'-trihydroxy-2'-oxopentyl)-amino-4-oxopyrimidine (R04639, EC 3.5.4.16). Catalysed by GTP cyclohydrolase IA: folE.
Step 5: 7,8-Dihydroneopterin 3'-triphosphate <=> 6-Carboxy-5,6,7,8-tetrahydropterin. 7,8-Dihydroneopterin 3'-triphosphate + H2O <=> 6-Carboxy-5,6,7,8-tetrahydropterin + Acetaldehyde + Triphosphate (R09959, EC 4.1.2.50). Catalysed by 6-pyruvoyltetrahydropterin/6-carboxytetrahydropterin synthase: U0023_08860, U0023_25635, U0023_27795, U0023_29090.
Step 6: 6-Carboxy-5,6,7,8-tetrahydropterin <=> 7-Carboxy-7-carbaguanine. 6-Carboxy-5,6,7,8-tetrahydropterin <=> 7-Carboxy-7-carbaguanine + Ammonia (R10002, EC 4.3.99.3). Catalysed by 7-carboxy-7-deazaguanine synthase: queE (U0023_25640), queE (U0023_27790), U0023_29100.
Step 7: 7-Carboxy-7-carbaguanine <=> 7-Cyano-7-carbaguanine. 2 ATP + Ammonia + 7-Carboxy-7-carbaguanine <=> 2 AMP + 2 Diphosphate + 7-Cyano-7-carbaguanine (R09978, EC 6.3.4.20). Catalysed by 7-cyano-7-deazaguanine synthase: queC (U0023_25630), queC (U0023_27800), queC (U0023_29095).
Step 8: 7-Cyano-7-carbaguanine <=> 7-Aminomethyl-7-carbaguanine. 7-Aminomethyl-7-carbaguanine + 2 NADP+ <=> 7-Cyano-7-carbaguanine + 2 NADPH + 2 H+ (R07605, EC 1.7.1.13). Catalysed by 7-cyano-7-deazaguanine reductase: queF (U0023_20420).

## Shikimate pathway, phosphoenolpyruvate + erythrose-4P => chorismate (module M00022, complete in this genome)
Step 1: Phosphoenolpyruvate + D-Erythrose 4-phosphate <=> 2-Dehydro-3-deoxy-D-arabino-heptonate 7-phosphate. Phosphoenolpyruvate + D-Erythrose 4-phosphate + H2O <=> 2-Dehydro-3-deoxy-D-arabino-heptonate 7-phosphate + Orthophosphate (R01826, EC 2.5.1.54). Catalysed by 3-deoxy-7-phosphoheptulonate synthase: U0023_16370.
Step 2: 2-Dehydro-3-deoxy-D-arabino-heptonate 7-phosphate <=> 3-Dehydroquinate. 2-Dehydro-3-deoxy-D-arabino-heptonate 7-phosphate <=> 3-Dehydroquinate + Orthophosphate (R03083, EC 4.2.3.4). Catalysed by 3-dehydroquinate synthase: aroB (U0023_10150).
Step 3: 3-Dehydroquinate <=> 3-Dehydroshikimate. 3-Dehydroquinate <=> 3-Dehydroshikimate + H2O (R03084, EC 4.2.1.10). Catalysed by 3-dehydroquinate dehydratase II: U0023_14240, aroQ (U0023_21625).
Step 4: 3-Dehydroshikimate <=> Shikimate. Shikimate + NADP+ <=> 3-Dehydroshikimate + NADPH + H+ (R02413, EC 1.1.1.25). Catalysed by shikimate dehydrogenase: U0023_08215.
Step 5: Shikimate <=> Shikimate 3-phosphate. ATP + Shikimate <=> ADP + Shikimate 3-phosphate (R02412, EC 2.7.1.71). Catalysed by shikimate kinase: U0023_10155.
Step 6: Shikimate 3-phosphate <=> 5-O-(1-Carboxyvinyl)-3-phosphoshikimate. Phosphoenolpyruvate + Shikimate 3-phosphate <=> Orthophosphate + 5-O-(1-Carboxyvinyl)-3-phosphoshikimate (R03460, EC 2.5.1.19). Catalysed by 3-phosphoshikimate 1-carboxyvinyltransferase: aroA (U0023_04785).
Step 7: 5-O-(1-Carboxyvinyl)-3-phosphoshikimate <=> Chorismate. 5-O-(1-Carboxyvinyl)-3-phosphoshikimate <=> Chorismate + Orthophosphate (R01714, EC 4.2.3.5). Catalysed by chorismate synthase: aroC (U0023_15110).

## UDP-MurNAc biosynthesis, Fru-6P => UDP-MurNAc (module M00995, complete in this genome)
Step 1: D-Fructose 6-phosphate <=> D-Glucosamine 6-phosphate. L-Glutamine + D-Fructose 6-phosphate <=> L-Glutamate + D-Glucosamine 6-phosphate (R00768, EC 2.6.1.16). Catalysed by glutamine---fructose-6-phosphate transaminase (isomerizing): U0023_10690, glmS (U0023_19545), U0023_24830, U0023_25285, U0023_25320.
Step 2: D-Glucosamine 6-phosphate <=> alpha-D-Glucosamine 1-phosphate. alpha-D-Glucosamine 1-phosphate <=> D-Glucosamine 6-phosphate (R02060, EC 5.4.2.10). Catalysed by phosphoglucosamine mutase: glmM (U0023_04930).
Step 3: alpha-D-Glucosamine 1-phosphate <=> N-Acetyl-alpha-D-glucosamine 1-phosphate. Acetyl-CoA + alpha-D-Glucosamine 1-phosphate <=> CoA + N-Acetyl-alpha-D-glucosamine 1-phosphate (R05332, EC 2.3.1.157). Catalysed by bifunctional UDP-N-acetylglucosamine pyrophosphorylase / glucosamine-1-phosphate N-acetyltransferase: glmU (U0023_19540), U0023_32550.
Step 4: N-Acetyl-alpha-D-glucosamine 1-phosphate <=> UDP-N-acetyl-alpha-D-glucosamine. UTP + N-Acetyl-alpha-D-glucosamine 1-phosphate <=> Diphosphate + UDP-N-acetyl-alpha-D-glucosamine (R00416, EC 2.7.7.23). Catalysed by bifunctional UDP-N-acetylglucosamine pyrophosphorylase / glucosamine-1-phosphate N-acetyltransferase: glmU, U0023_32550.
Step 5: UDP-N-acetyl-alpha-D-glucosamine <=> UDP-N-acetyl-3-(1-carboxyvinyl)-D-glucosamine. Phosphoenolpyruvate + UDP-N-acetyl-alpha-D-glucosamine <=> UDP-N-acetyl-3-(1-carboxyvinyl)-D-glucosamine + Orthophosphate (R00660, EC 2.5.1.7). Catalysed by UDP-N-acetylglucosamine 1-carboxyvinyltransferase: murA (U0023_13325).
Step 6: UDP-N-acetyl-3-(1-carboxyvinyl)-D-glucosamine <=> UDP-N-acetylmuramate. UDP-N-acetylmuramate + NAD+ <=> UDP-N-acetyl-3-(1-carboxyvinyl)-D-glucosamine + NADH + H+ (R03191, EC 1.3.1.98). Catalysed by UDP-N-acetylmuramate dehydrogenase: murB (U0023_02070). Alternatively: UDP-N-acetylmuramate + NADP+ <=> UDP-N-acetyl-3-(1-carboxyvinyl)-D-glucosamine + NADPH + H+ (R03192, EC 1.3.1.98). Catalysed by UDP-N-acetylmuramate dehydrogenase: murB.

## Tryptophan biosynthesis, chorismate => tryptophan (module M00023, complete in this genome)
Step 1: Chorismate <=> Anthranilate. Chorismate + Ammonia <=> Anthranilate + Pyruvate + H2O (R00985, EC 4.1.3.27). Catalysed by anthranilate synthase component I: trpE (U0023_20475); anthranilate synthase component II: U0023_20480. Alternatively: Chorismate + L-Glutamine <=> Anthranilate + Pyruvate + L-Glutamate (R00986, EC 4.1.3.27). Catalysed by anthranilate synthase component I: trpE; anthranilate synthase component II: U0023_20480.
Step 2: Anthranilate <=> N-(5-Phospho-D-ribosyl)anthranilate. N-(5-Phospho-D-ribosyl)anthranilate + Diphosphate <=> Anthranilate + 5-Phospho-alpha-D-ribose 1-diphosphate (R01073, EC 2.4.2.18). Catalysed by anthranilate phosphoribosyltransferase: trpD (U0023_20485).
Step 3: N-(5-Phospho-D-ribosyl)anthranilate <=> 1-(2-Carboxyphenylamino)-1-deoxy-D-ribulose 5-phosphate (R03509, EC 5.3.1.24). Catalysed by phosphoribosylanthranilate isomerase: U0023_07495.
Step 4: 1-(2-Carboxyphenylamino)-1-deoxy-D-ribulose 5-phosphate <=> Indoleglycerol phosphate. 1-(2-Carboxyphenylamino)-1-deoxy-D-ribulose 5-phosphate <=> Indoleglycerol phosphate + CO2 + H2O (R03508, EC 4.1.1.48). Catalysed by indole-3-glycerol phosphate synthase: trpC (U0023_20490).
Step 5: Indoleglycerol phosphate <=> L-Tryptophan. L-Serine + Indoleglycerol phosphate <=> L-Tryptophan + D-Glyceraldehyde 3-phosphate + H2O (R02722, EC 4.2.1.20). Catalysed by tryptophan synthase alpha chain: trpA (U0023_07485); tryptophan synthase beta chain: trpB (U0023_07490).

## Ornithine biosynthesis, glutamate => ornithine (module M00028, complete in this genome)
Step 1: L-Glutamate <=> N-Acetyl-L-glutamate. Acetyl-CoA + L-Glutamate <=> CoA + N-Acetyl-L-glutamate (R00259, EC 2.3.1.1). Catalysed by glutamate N-acetyltransferase / amino-acid N-acetyltransferase: argJ (U0023_10370); N-acetylglutamate synthase: U0023_10440.
Step 2: N-Acetyl-L-glutamate <=> N-Acetyl-L-glutamate 5-phosphate. ATP + N-Acetyl-L-glutamate <=> ADP + N-Acetyl-L-glutamate 5-phosphate (R02649, EC 2.7.2.8). Catalysed by acetylglutamate kinase: argB (U0023_03445).
Step 3: N-Acetyl-L-glutamate 5-phosphate <=> N-Acetyl-L-glutamate 5-semialdehyde. N-Acetyl-L-glutamate 5-semialdehyde + Orthophosphate + NADP+ <=> N-Acetyl-L-glutamate 5-phosphate + NADPH + H+ (R03443, EC 1.2.1.38). Catalysed by N-acetyl-gamma-glutamyl-phosphate reductase: argC (U0023_19220).
Step 4: N-Acetyl-L-glutamate 5-semialdehyde <=> N-Acetylornithine. N-Acetylornithine + 2-Oxoglutarate <=> N-Acetyl-L-glutamate 5-semialdehyde + L-Glutamate (R02283, EC 2.6.1.11). Catalysed by acetylornithine/N-succinyldiaminopimelate aminotransferase: U0023_04550.
Step 5: N-Acetylornithine <=> L-Ornithine. N-Acetylornithine + H2O <=> Acetate + L-Ornithine (R00669, EC 3.5.1.16). Catalysed by acetylornithine deacetylase: argE (U0023_04535), argE (U0023_21400). Alternatively: N-Acetylornithine + L-Glutamate <=> L-Ornithine + N-Acetyl-L-glutamate (R02282, EC 2.3.1.35). Catalysed by glutamate N-acetyltransferase / amino-acid N-acetyltransferase: argJ.

## Glyoxylate cycle (module M00012, complete in this genome)
Step 1: Acetyl-CoA + Oxaloacetate <=> Citrate. Reaction R00351 (U0023_15055, U0023_15060, gltA), as in step 1 of module M00009.
Step 2: Citrate <=> cis-Aconitate. Reaction R01325 (acnA), as in step 2 of module M00009.
Step 3: cis-Aconitate <=> Isocitrate. Reaction R01900 (acnA), as in step 2 of module M00009.
Step 4: Isocitrate <=> Glyoxylate. Isocitrate <=> Succinate + Glyoxylate (R00479, EC 4.1.3.1). Catalysed by isocitrate/methylisocitrate lyase: aceA (U0023_09425).
Step 5: Acetyl-CoA + Glyoxylate <=> (S)-Malate. (S)-Malate + CoA <=> Acetyl-CoA + H2O + Glyoxylate (R00472, EC 2.3.3.9). Catalysed by malate synthase: U0023_04770.
Step 6: (S)-Malate <=> Oxaloacetate. Reaction R00342 (mdh), as in step 10 of module M00009.

## NAD biosynthesis, aspartate => quinolinate => NAD (module M00115, complete in this genome)
Step 1: L-Aspartate <=> Iminoaspartate. L-Aspartate + Oxygen <=> Iminoaspartate + Hydrogen peroxide (R00481, EC 1.4.3.16). Catalysed by L-aspartate oxidase: U0023_23980.
Step 2: Iminoaspartate <=> Quinolinate. Quinolinate + 2 H2O + Orthophosphate <=> Iminoaspartate + Glycerone phosphate (R04292, EC 2.5.1.72). Catalysed by quinolinate synthase: nadA (U0023_23975).
Step 3: Quinolinate <=> Nicotinate D-ribonucleotide. Nicotinate D-ribonucleotide + Diphosphate + CO2 <=> Quinolinate + 5-Phospho-alpha-D-ribose 1-diphosphate (R03348, EC 2.4.2.19). Catalysed by nicotinate-nucleotide pyrophosphorylase (carboxylating): nadC (U0023_23985).
Step 4: Nicotinate D-ribonucleotide <=> Deamino-NAD+. ATP + Nicotinate D-ribonucleotide <=> Diphosphate + Deamino-NAD+ (R03005, EC 2.7.7.18). Catalysed by nicotinate-nucleotide adenylyltransferase: U0023_05860.
Step 5: Deamino-NAD+ <=> NAD+. ATP + Deamino-NAD+ + Ammonia <=> AMP + Diphosphate + NAD+ (R00189, EC 6.3.1.5). Catalysed by NAD+ synthase: U0023_16375. Alternatively: ATP + Deamino-NAD+ + L-Glutamine + H2O <=> AMP + Diphosphate + NAD+ + L-Glutamate (R00257, EC 6.3.5.1). Catalysed by NAD+ synthase (glutamine-hydrolysing): U0023_12030.

## Lycopene biosynthesis, geranylgeranyl-PP => lycopene (module M00097, complete in this genome)
Step 1: Geranylgeranyl diphosphate <=> Prephytoene diphosphate. 2 Geranylgeranyl diphosphate <=> Diphosphate + Prephytoene diphosphate (R02065, EC 2.5.1.32). Catalysed by 15-cis-phytoene synthase: U0023_22670.
Step 2: Prephytoene diphosphate <=> 15-cis-Phytoene. Prephytoene diphosphate <=> Diphosphate + 15-cis-Phytoene (R04218, EC 2.5.1.32). Catalysed by 15-cis-phytoene synthase: U0023_22670.
Step 3: 15-cis-Phytoene <=> 15,9'-dicis-Phytofluene. Reaction R09653. No gene is listed for this step.
Step 4: 15,9'-dicis-Phytofluene <=> 9,15,9'-tricis-zeta-Carotene. Reaction R09654. No gene is listed for this step.
Step 5: 9,15,9'-tricis-zeta-Carotene <=> 9,9'-dicis-zeta-Carotene. Reaction R09655. No gene is listed for this step.
Step 6: 9,9'-dicis-zeta-Carotene <=> 7,9,9'-tricis-Neurosporene. Reaction R09656. No gene is listed for this step.
Step 7: 7,9,9'-tricis-Neurosporene <=> 7,9,7',9'-tetracis-Lycopene. Reaction R09658. No gene is listed for this step.
Step 8: 7,9,7',9'-tetracis-Lycopene <=> Lycopene. Reaction R07512. No gene is listed for this step.
Step 9: From the product of step 2: 15-cis-Phytoene <=> all-trans-Phytofluene. 15-cis-Phytoene + Acceptor <=> all-trans-Phytofluene + Reduced acceptor (R09692, EC 1.3.99.28, 1.3.99.29, 1.3.99.31). Catalysed by phytoene desaturase: crtI (U0023_10070).
Step 10: all-trans-Phytofluene <=> all-trans-zeta-Carotene. all-trans-Phytofluene + Acceptor <=> all-trans-zeta-Carotene + Reduced acceptor (R04787, EC 1.3.99.28, 1.3.99.29, 1.3.99.31). Catalysed by phytoene desaturase: crtI.
Step 11: all-trans-zeta-Carotene <=> all-trans-Neurosporene. all-trans-zeta-Carotene + Reduced acceptor + Oxygen <=> all-trans-Neurosporene + 2 H2O + Acceptor (R04798, EC 1.3.99.26, 1.3.99.28, 1.3.99.31). Catalysed by phytoene desaturase: crtI.
Step 12: all-trans-Neurosporene <=> Lycopene. all-trans-Neurosporene + Reduced acceptor + Oxygen <=> Lycopene + Acceptor + 2 H2O (R04800, EC 1.3.99.26, 1.3.99.31). Catalysed by phytoene desaturase: crtI.

## Adenine ribonucleotide degradation, AMP => Urate (module M00958, complete in this genome)
Step 1: AMP <=> IMP. Reaction R00181. No gene is listed for this step.
Step 2: IMP <=> Inosine. IMP + H2O <=> Inosine + Orthophosphate (R01126, EC 3.1.3.5). Catalysed by 5'/3'-nucleotidase: surE (U0023_22715); 5'-nucleotidase / UDP-sugar diphosphatase: U0023_05390.
Step 3: From the substrate of step 1: AMP <=> Adenosine. AMP + H2O <=> Adenosine + Orthophosphate (R00183, EC 3.1.3.5). Catalysed by 5'/3'-nucleotidase: surE; 5'-nucleotidase / UDP-sugar diphosphatase: U0023_05390.
Step 4: Adenosine <=> Inosine. Adenosine + H2O <=> Inosine + Ammonia (R01560, EC 3.5.4.4). Catalysed by purine-nucleoside/S-methyl-5'-thioadenosine phosphorylase / adenosine deaminase: pgeF (U0023_13625).
Step 5: Inosine <=> Hypoxanthine. Inosine + Orthophosphate <=> Hypoxanthine + alpha-D-Ribose 1-phosphate (R01863, EC 2.4.2.1). Catalysed by purine-nucleoside phosphorylase: U0023_13485; purine-nucleoside/S-methyl-5'-thioadenosine phosphorylase / adenosine deaminase: pgeF.
Step 6: Hypoxanthine <=> Xanthine. Hypoxanthine + NAD+ + H2O <=> Xanthine + NADH + H+ (R01768, EC 1.17.1.4). Catalysed by xanthine dehydrogenase YagR molybdenum-binding subunit: U0023_05765, U0023_06690, U0023_07665, paoC (U0023_11405), U0023_31465; xanthine dehydrogenase YagS FAD-binding subunit: U0023_05760, U0023_06685, U0023_07670, U0023_11400, U0023_31460; xanthine dehydrogenase small subunit: xdhA (U0023_16210); xanthine dehydrogenase large subunit: xdhB (U0023_16215); xanthine dehydrogenase YagT iron-sulfur-binding subunit: U0023_05755, U0023_06680, U0023_07675, paoA (U0023_11395), U0023_31455.
Step 7: Xanthine <=> Urate. Xanthine + NAD+ + H2O <=> Urate + NADH + H+ (R02103, EC 1.17.1.4). Catalysed by xanthine dehydrogenase YagR molybdenum-binding subunit: U0023_05765, U0023_06690, U0023_07665, paoC, U0023_31465; xanthine dehydrogenase YagS FAD-binding subunit: U0023_05760, U0023_06685, U0023_07670, U0023_11400, U0023_31460; xanthine dehydrogenase small subunit: xdhA; xanthine dehydrogenase large subunit: xdhB; xanthine dehydrogenase YagT iron-sulfur-binding subunit: U0023_05755, U0023_06680, U0023_07675, paoA, U0023_31455.

## Guanine ribonucleotide biosynthesis, IMP => GDP,GTP (module M00050, complete in this genome)
Step 1: IMP <=> Xanthosine 5'-phosphate. IMP + NAD+ + H2O <=> Xanthosine 5'-phosphate + NADH + H+ (R01130, EC 1.1.1.205). Catalysed by IMP dehydrogenase: guaB (U0023_21130).
Step 2: Xanthosine 5'-phosphate <=> GMP. ATP + Xanthosine 5'-phosphate + Ammonia <=> AMP + Diphosphate + GMP (R01230, EC 6.3.5.2). Catalysed by GMP synthase (glutamine-hydrolysing): U0023_04885, U0023_09415, guaA (U0023_21110). Alternatively: ATP + Xanthosine 5'-phosphate + L-Glutamine + H2O <=> AMP + Diphosphate + GMP + L-Glutamate (R01231, EC 6.3.5.2). Catalysed by GMP synthase (glutamine-hydrolysing): U0023_04885, U0023_09415, guaA.
Step 3: GMP <=> GDP. ATP + GMP <=> ADP + GDP (R00332, EC 2.7.4.8). Catalysed by guanylate kinase: gmk (U0023_00295).
Step 4: GDP <=> GTP. ATP + GDP <=> ADP + GTP (R00330, EC 2.7.4.6). Catalysed by nucleoside-diphosphate kinase: ndk (U0023_22885).

## Pyrimidine ribonucleotide biosynthesis, UMP => UDP/UTP,CDP/CTP (module M00052, complete in this genome)
Step 1: UMP <=> UDP. ATP + UMP <=> ADP + UDP (R00158, EC 2.7.4.22). Catalysed by uridylate kinase: pyrH (U0023_20585).
Step 2: UDP <=> UTP. ATP + UDP <=> ADP + UTP (R00156, EC 2.7.4.6). Catalysed by nucleoside-diphosphate kinase: ndk.
Step 3: UTP <=> CTP. ATP + UTP + Ammonia <=> ADP + Orthophosphate + CTP (R00571, EC 6.3.4.2). Catalysed by CTP synthase: U0023_20455. Alternatively: ATP + UTP + L-Glutamine + H2O <=> ADP + Orthophosphate + CTP + L-Glutamate (R00573, EC 6.3.4.2). Catalysed by CTP synthase: U0023_20455.
Step 4: CTP <=> CDP. ATP + CDP <=> ADP + CTP (R00570, EC 2.7.4.6). Catalysed by nucleoside-diphosphate kinase: ndk.

## Glucuronate degradation, glucuronate => pyruvate + glyceraldehyde-3P (module M00061, complete in this genome)
Step 1: D-Glucuronate <=> D-Fructuronate (R01482, EC 5.3.1.12). Catalysed by glucuronate isomerase: uxaC (U0023_18770).
Step 2: D-Fructuronate <=> D-Mannonate. D-Mannonate + NAD+ <=> D-Fructuronate + NADH + H+ (R02454, EC 1.1.1.57). Catalysed by fructuronate reductase: U0023_18795.
Step 3: D-Mannonate <=> 2-Dehydro-3-deoxy-D-gluconate. D-Mannonate <=> 2-Dehydro-3-deoxy-D-gluconate + H2O (R05606, EC 4.2.1.8). Catalysed by mannonate dehydratase: uxuA (U0023_18760), U0023_25185; mannonate dehydratase: manD (U0023_12870).
Step 4: 2-Dehydro-3-deoxy-D-gluconate <=> 2-Dehydro-3-deoxy-6-phospho-D-gluconate. ATP + 2-Dehydro-3-deoxy-D-gluconate <=> ADP + 2-Dehydro-3-deoxy-6-phospho-D-gluconate (R01541, EC 2.7.1.45). Catalysed by 2-dehydro-3-deoxygluconokinase: U0023_02320.
Step 5: 2-Dehydro-3-deoxy-6-phospho-D-gluconate <=> Pyruvate + D-Glyceraldehyde 3-phosphate. 2-Dehydro-3-deoxy-6-phospho-D-gluconate <=> D-Glyceraldehyde 3-phosphate + Pyruvate (R05605, EC 4.1.2.14). Catalysed by 2-dehydro-3-deoxyphosphogluconate aldolase / (4S)-4-hydroxy-2-oxoglutarate aldolase: eda (U0023_02325), U0023_25375.

## Tyrosine degradation, tyrosine => homogentisate (module M00044, complete in this genome)
Step 1: L-Tyrosine <=> 3-(4-Hydroxyphenyl)pyruvate. L-Tyrosine + 2-Oxoglutarate <=> 3-(4-Hydroxyphenyl)pyruvate + L-Glutamate (R00734, EC 2.6.1.1, 2.6.1.57, 2.6.1.9). Catalysed by aspartate aminotransferase: U0023_14030, U0023_24135; histidinol-phosphate aminotransferase: U0023_10195, U0023_28245; aromatic-amino-acid transaminase: U0023_05400.
Step 2: 3-(4-Hydroxyphenyl)pyruvate <=> Homogentisate. 3-(4-Hydroxyphenyl)pyruvate + Oxygen <=> Homogentisate + CO2 (R02521, EC 1.13.11.27). Catalysed by 4-hydroxyphenylpyruvate dioxygenase: hppD (U0023_00390).
Step 3: Homogentisate <=> 4-Maleylacetoacetate. Homogentisate + Oxygen <=> 4-Maleylacetoacetate (R02519, EC 1.13.11.5). Catalysed by homogentisate 1,2-dioxygenase: hmgA (U0023_11865).
Step 4: 4-Maleylacetoacetate <=> 4-Fumarylacetoacetate (R03181, EC 5.2.1.2). Catalysed by maleylacetoacetate isomerase: maiA (U0023_11875).
Step 5: 4-Fumarylacetoacetate <=> Acetoacetate + Fumarate. Acetoacetate + Fumarate <=> 4-Fumarylacetoacetate + H2O (R01364, EC 3.7.1.2). Catalysed by fumarylacetoacetase: fahA (U0023_11870); fumarylacetoacetate (FAA) hydrolase: U0023_00410.

## Histidine degradation, histidine => N-formiminoglutamate => glutamate (module M00045, complete in this genome)
Step 1: L-Histidine <=> Urocanate. L-Histidine <=> Urocanate + Ammonia (R01168, EC 4.3.1.3). Catalysed by histidine ammonia-lyase: U0023_06515, hutH (U0023_16640).
Step 2: Urocanate <=> 4-Imidazolone-5-propanoate. 4-Imidazolone-5-propanoate <=> Urocanate + H2O (R02914, EC 4.2.1.49). Catalysed by urocanate hydratase: hutU (U0023_16630).
Step 3: 4-Imidazolone-5-propanoate <=> N-Formimino-L-glutamate. 4-Imidazolone-5-propanoate + H2O <=> N-Formimino-L-glutamate (R02288, EC 3.5.2.7). Catalysed by imidazolonepropionase: hutI (U0023_16645).
Step 4: N-Formimino-L-glutamate <=> N-Formyl-L-glutamate. N-Formimino-L-glutamate + H2O <=> N-Formyl-L-glutamate + Ammonia (R02286, EC 3.5.3.13). Catalysed by formimidoylglutamate deiminase: U0023_16650.
Step 5: N-Formyl-L-glutamate <=> L-Glutamate. N-Formyl-L-glutamate + H2O <=> Formate + L-Glutamate (R00525, EC 3.5.1.68). Catalysed by N-formylglutamate deformylase: hutG (U0023_16635).

## Coenzyme A biosynthesis, pantothenate => CoA (module M00120, complete in this genome)
Step 1: Pantothenate <=> D-4'-Phosphopantothenate. ATP + Pantothenate <=> ADP + D-4'-Phosphopantothenate (R03018, EC 2.7.1.33). Catalysed by type I pantothenate kinase: coaA (U0023_08450).
Step 2: D-4'-Phosphopantothenate <=> (R)-4'-Phosphopantothenoyl-L-cysteine. CTP + D-4'-Phosphopantothenate + L-Cysteine <=> CMP + Diphosphate + (R)-4'-Phosphopantothenoyl-L-cysteine (R04231, EC 6.3.2.5). Catalysed by phosphopantothenoylcysteine decarboxylase / phosphopantothenate---cysteine ligase: coaBC (U0023_07585).
Step 3: (R)-4'-Phosphopantothenoyl-L-cysteine <=> Pantetheine 4'-phosphate. (R)-4'-Phosphopantothenoyl-L-cysteine <=> Pantetheine 4'-phosphate + CO2 (R03269, EC 4.1.1.36). Catalysed by phosphopantothenoylcysteine decarboxylase / phosphopantothenate---cysteine ligase: coaBC.
Step 4: Pantetheine 4'-phosphate <=> Dephospho-CoA. ATP + Pantetheine 4'-phosphate <=> Diphosphate + Dephospho-CoA (R03035, EC 2.7.7.3). Catalysed by pantetheine-phosphate adenylyltransferase: coaD (U0023_22530).
Step 5: Dephospho-CoA <=> CoA. ATP + Dephospho-CoA <=> ADP + CoA (R00130, EC 2.7.1.24). Catalysed by dephospho-CoA kinase: coaE (U0023_08220).

## Biotin biosynthesis, pimeloyl-ACP/CoA => biotin (module M00123, complete in this genome)
Step 1: Pimeloyl-[acyl-carrier protein] <=> 8-Amino-7-oxononanoate. Pimeloyl-[acyl-carrier protein] + L-Alanine <=> 8-Amino-7-oxononanoate + Acyl-carrier protein + CO2 (R10124, EC 2.3.1.47). Catalysed by 8-amino-7-oxononanoate synthase: U0023_27120.
Step 2: New starting compound: Pimeloyl-CoA <=> 8-Amino-7-oxononanoate. Pimeloyl-CoA + L-Alanine <=> 8-Amino-7-oxononanoate + CoA + CO2 (R03210, EC 2.3.1.47). Catalysed by 8-amino-7-oxononanoate synthase: U0023_27120.
Step 3: 8-Amino-7-oxononanoate <=> 7,8-Diaminononanoate. S-Adenosyl-L-methionine + 8-Amino-7-oxononanoate <=> S-Adenosyl-4-methylthio-2-oxobutanoate + 7,8-Diaminononanoate (R03231, EC 2.6.1.62). Catalysed by adenosylmethionine---8-amino-7-oxononanoate aminotransferase: U0023_27110.
Step 4: 7,8-Diaminononanoate <=> Dethiobiotin. ATP + 7,8-Diaminononanoate + CO2 <=> ADP + Orthophosphate + Dethiobiotin (R03182, EC 6.3.3.3). Catalysed by dethiobiotin synthetase: bioD (U0023_27115).
Step 5: Dethiobiotin <=> Biotin. Dethiobiotin + Sulfur donor + 2 S-Adenosyl-L-methionine + 2 e- + 2 H+ <=> Biotin + 2 L-Methionine + 2 5'-Deoxyadenosine (R01078, EC 2.8.1.6). Catalysed by biotin synthase: bioB (U0023_27125).

## Galactonate degradation, De Ley-Doudoroff pathway, galactonate => glycerate-3P (module M00552, complete in this genome)
Step 1: D-Galactonate <=> 2-Dehydro-3-deoxy-D-galactonate. D-Galactonate <=> 2-Dehydro-3-deoxy-D-galactonate + H2O (R03033, EC 4.2.1.6). Catalysed by galactonate dehydratase: U0023_01335, U0023_22365, U0023_22405.
Step 2: 2-Dehydro-3-deoxy-D-galactonate <=> 2-Dehydro-3-deoxy-6-phospho-D-galactonate. ATP + 2-Dehydro-3-deoxy-D-galactonate <=> ADP + 2-Dehydro-3-deoxy-6-phospho-D-galactonate (R03387, EC 2.7.1.58). Catalysed by 2-dehydro-3-deoxygalactonokinase: U0023_13515.
Step 3: 2-Dehydro-3-deoxy-6-phospho-D-galactonate <=> D-Glyceraldehyde 3-phosphate. 2-Dehydro-3-deoxy-6-phospho-D-galactonate <=> Pyruvate + D-Glyceraldehyde 3-phosphate (R01064, EC 4.1.2.21). Catalysed by 2-dehydro-3-deoxyphosphogalactonate aldolase: U0023_19290.
Step 4: D-Glyceraldehyde 3-phosphate <=> 3-Phospho-D-glyceroyl phosphate. Reaction R01061 (gap), as in step 5 of module M00003.
Step 5: 3-Phospho-D-glyceroyl phosphate <=> 3-Phospho-D-glycerate. Reaction R01512 (U0023_05055), as in step 4 of module M00003.

## Trehalose biosynthesis, D-glucose-1P => trehalose (module M00565, complete in this genome)
Step 1: D-Glucose 1-phosphate <=> ADP-glucose. ATP + D-Glucose 1-phosphate <=> Diphosphate + ADP-glucose (R00948, EC 2.7.7.27). Catalysed by glucose-1-phosphate adenylyltransferase: glgC (U0023_01205).
Step 2: ADP-glucose <=> Amylose. ADP-glucose + Amylose <=> ADP + Amylose (R02421, EC 2.4.1.21). Catalysed by starch synthase: glgA (U0023_01175), glgA (U0023_01200).
Step 3: Amylose <=> Starch (R02110, EC 2.4.1.18). Catalysed by 1,4-alpha-glucan branching enzyme: glgB (U0023_01190).
Step 4: Starch <=> Maltodextrin. Starch + n H2O <=> (n+1) Maltodextrin (R11261, EC 3.2.1.68). Catalysed by isoamylase: glgX (U0023_01195).
Step 5: Maltodextrin <=> 1-alpha-D-[(1->4)-alpha-D-Glucosyl](n-1)-alpha-D-glucopyranoside. Reaction R01824. No gene is listed for this step.
Step 6: 1-alpha-D-[(1->4)-alpha-D-Glucosyl](n-1)-alpha-D-glucopyranoside <=> alpha,alpha-Trehalose. 1-alpha-D-[(1->4)-alpha-D-Glucosyl](n-1)-alpha-D-glucopyranoside + H2O <=> alpha,alpha-Trehalose + Maltodextrin (R11256, EC 3.2.1.141). Catalysed by maltooligosyltrehalose trehalohydrolase: treZ (U0023_01180).

## Molybdenum cofactor biosynthesis, GTP => molybdenum cofactor (module M00880, complete in this genome)
Step 1: GTP <=> (8S)-3',8-Cyclo-7,8-dihydroguanosine 5'-triphosphate. GTP + S-Adenosyl-L-methionine + Reduced acceptor <=> (8S)-3',8-Cyclo-7,8-dihydroguanosine 5'-triphosphate + 5'-Deoxyadenosine + L-Methionine + Acceptor (R09394, EC 4.1.99.22). Catalysed by GTP 3',8-cyclase: moaA (U0023_16310).
Step 2: (8S)-3',8-Cyclo-7,8-dihydroguanosine 5'-triphosphate <=> Precursor Z. (8S)-3',8-Cyclo-7,8-dihydroguanosine 5'-triphosphate + H2O <=> Precursor Z + Diphosphate (R11372, EC 4.6.1.17). Catalysed by cyclic pyranopterin monophosphate synthase: moaC (U0023_20495).
Step 3: Precursor Z <=> Molybdopterin. Precursor Z + 2 Thiocarboxy-[sulfur-carrier protein] <=> Molybdopterin + 2 Sulfur-carrier protein (R09395, EC 2.8.1.12). Catalysed by molybdopterin synthase catalytic subunit: U0023_03535.
Step 4: Molybdopterin <=> Adenylated molybdopterin. ATP + Molybdopterin <=> Diphosphate + Adenylated molybdopterin (R09726, EC 2.7.7.75). Catalysed by molybdopterin adenylyltransferase: moaB (U0023_14790).
Step 5: Adenylated molybdopterin <=> Molybdoenzyme molybdenum cofactor. Adenylated molybdopterin + Molybdate <=> Molybdoenzyme molybdenum cofactor + AMP + H2O (R09735, EC 2.10.1.1). Catalysed by molybdopterin molybdotransferase: glp (U0023_20500).

## Methionine degradation (module M00035, complete in this genome)
Step 1: L-Methionine <=> S-Adenosyl-L-methionine. Orthophosphate + Diphosphate + S-Adenosyl-L-methionine <=> ATP + L-Methionine + H2O (R00177, EC 2.5.1.6). Catalysed by S-adenosylmethionine synthetase: metK (U0023_08290).
Step 2: S-Adenosyl-L-methionine <=> S-Adenosyl-L-homocysteine. S-Adenosyl-L-methionine + DNA cytosine <=> S-Adenosyl-L-homocysteine + 5-Methylcytosine in DNA (R04858, EC 2.1.1.37). Catalysed by DNA (cytosine-5)-methyltransferase 1: U0023_16500.
Step 3: S-Adenosyl-L-homocysteine <=> L-Homocysteine. S-Adenosyl-L-homocysteine + H2O <=> Adenosine + L-Homocysteine (R00192, EC 3.13.2.1). Catalysed by adenosylhomocysteinase: ahcY (U0023_07440).
